Phycisphaera-mikurensis (paromita98/RECONSTRUCTION-OF-GENOME-SCALE-METABOLIC-MODEL): L-arginine biosynthesis IV (archaebacteria)
Organism: Phycisphaera mikurensis
5 reactions and 4 genes.

1. hydrogen-carbonate:L-glutamine amido-ligase (ADP-forming, carbamate-phosphorylating), EC 6.3.5.5, 2.7.2.9
   H2O + 2 ATP + L-Glutamine + H2CO3 → 2 H+ + 2 ADP + Phosphate + L-Glutamate + Carbamoylphosphate  (cytosol)
   Genes: NC_017080_1_1314666_1311217 and NC_017080_1_533826_532693
   KEGG R00575; MetaNetX MNXR96485

2. Carbamoyl-phosphate:L-ornithine carbamoyltransferase, EC 2.1.3.3
   Carbamoylphosphate + Ornithine → H+ + Phosphate + Citrulline  (cytosol)
   KEGG R01398; MetaNetX MNXR102137

3. L-Citrulline:L-aspartate ligase (AMP-forming), EC 6.3.4.5
   ATP + L-Aspartate + Citrulline → 2 H+ + AMP + PPi + L-Argininosuccinate  (cytosol)
   Genes: NC_017080_1_2066612_2065413
   MetaNetX MNXR95949

4. 2-(Nomega-L-arginino)succinate arginine-lyase (fumarate-forming), EC 4.3.2.1
   L-Argininosuccinate ⇌ Fumarate + L-Arginine  (cytosol)
   Genes: NC_017080_1_2027475_2026237
   MetaNetX MNXR95948

5. rxn07456, EC 6.3.5.5, 2.7.2.9
   NH3 + 2 ATP + H2CO3 → 2 H+ + 2 ADP + Phosphate + Carbamoylphosphate  (cytosol)
   Genes: NC_017080_1_1314666_1311217 and NC_017080_1_533826_532693
   KEGG R07641; MetaNetX MNXR96486